GCA_000011065.1 (dienerlab/2026_strain_course): purine deoxyribonucleosides salvage
Organism: an organism or community that the file does not name
16 reactions and 5 genes.

1. ATP:2'-deoxy-5-hydroxymethylcytidine-5'-diphosphate phosphotransferase, EC 2.7.4.6
   ATP + 2'-Deoxy-5-hydroxymethylcytidine-5'-diphosphate <=> ADP + 2'-Deoxy-5-hydroxymethylcytidine-5'-triphosphate  (cytosol)
   Genes: AE015928_1_4028

2. ATP:UDP phosphotransferase, EC 2.7.4.6
   ATP + UDP <=> ADP + UTP  (cytosol)
   Genes: AE015928_1_4028

3. ATP:GDP phosphotransferase, EC 2.7.4.6
   ATP + GDP <=> ADP + GTP  (cytosol)
   Genes: AE015928_1_4028

4. ATP:nucleoside-diphosphate phosphotransferase, EC 2.7.4.6
   ATP + NDP <=> ADP + NTP  (cytosol)
   Genes: AE015928_1_4028

5. ATP:CDP phosphotransferase, EC 2.7.4.6
   ATP + CDP <=> ADP + CTP  (cytosol)
   Genes: AE015928_1_4028

6. ATP:IDP phosphotransferase, EC 2.7.4.6
   ATP + IDP <=> ADP + ITP  (cytosol)
   Genes: AE015928_1_4028

7. ATP:dAMP phosphotransferase, EC 2.7.4.3
   H+ + ATP + dAMP <=> ADP + dADP  (cytosol)
   Genes: AE015928_1_4500

8. ATP:dADP phosphotransferase, EC 2.7.4.6
   ATP + dADP <=> ADP + dATP  (cytosol)
   Genes: AE015928_1_4028

9. ATP:(d)GMP phosphotransferase, EC 2.7.4.8
   H+ + ATP + dGMP <=> ADP + dGDP  (cytosol)
   Genes: AE015928_1_2062

10. ATP:dGDP phosphotransferase, EC 2.7.4.6
   ATP + dGDP <=> ADP + dGTP  (cytosol)
   Genes: AE015928_1_4028

11. ATP:dTDP phosphotransferase, EC 2.7.4.6
   ATP + dTDP <=> ADP + TTP  (cytosol)
   Genes: AE015928_1_4028

12. ATP:dCDP phosphotransferase, EC 2.7.4.6
   ATP + dCDP <=> ADP + dCTP  (cytosol)
   Genes: AE015928_1_4028

13. ATP:dUDP phosphotransferase, EC 2.7.4.6
   ATP + dUDP <=> ADP + dUTP  (cytosol)
   Genes: AE015928_1_4028

14. ATP:dIDP phosphotransferase, EC 2.7.4.6
   ATP + dIDP <=> ADP + dITP  (cytosol)
   Genes: AE015928_1_4028

15. ATP:deoxynucleoside 5'-phosphotransferase, EC 2.7.1.145, 2.7.1.21
   ATP + Deoxynucleoside <=> ADP + Deoxynucleoside 5'-phosphate  (cytosol)
   Genes: AE015928_1_2332

16. ATP:deoxynucleoside-phosphate phosphotransferase, EC 2.7.4.25, 2.7.4.14, 2.7.4.13
   ATP + Deoxynucleoside phosphate <=> ADP + Deoxynucleoside diphosphate  (cytosol)
   Genes: AE015928_1_2116

Genes: AE015928_1_4028, AE015928_1_4500, AE015928_1_2062, AE015928_1_2332, AE015928_1_2116